One subsystem of AGORA2 Lactobacillus paraplantarum DSM 10667, a genome-scale metabolic model of Lactobacillus paraplantarum DSM 10667, version 2.01: 6 reactions.
Reactions are grouped by the subsystem they have in other AGORA2 strains.

1. Cobinamide adenyltransferase, EC 2.5.1.17
   ATP + Cobinamide + proton <=> Adenosyl cobinamide + triphosphate(5-)  (cytoplasm)
   MetaNetX MNXR81868

2. Adenosyl cobinamide kinase, EC 2.7.1.156
   Adenosyl cobinamide + ATP => Adenosyl cobinamide phosphate + ADP + proton  (cytoplasm)
   MetaNetX MNXR81559

3. Adenosyl cobinamide phosphate guanyltransferase, EC 2.7.1.156
   Adenosyl cobinamide phosphate + GTP + proton => Adenosine-GDP-cobinamide + Diphosphate  (cytoplasm)
   MetaNetX MNXR356

4. Adenosylcobalamin 5-phosphate synthase, EC 3.1.3.73
   Adenosine-GDP-cobinamide + N1-(alpha-D-ribosyl)-5,6-dimethylbenzimidazole => Adenosylcobalamin + GMP + proton  (cytoplasm)
   MetaNetX MNXR81563

5. Oxygen Independent coproporphyrinogen-III oxidase, EC 1.3.99.22
   2 S-Adenosyl-L-methionine + Coproporphyrinogen III => 2 Carbon dioxide + 2 5-Deoxyadenosine + 2 L-methionine + Protoporphyrinogen IX  (cytoplasm)
   MetaNetX MNXR1273

6. alpha-ribazole 5-phosphate phosphatase, EC 3.1.3.-
   N1-(5-Phospho-alpha-D-ribosyl)-5,6-dimethylbenzimidazole + Water => hydrogenphosphate + N1-(alpha-D-ribosyl)-5,6-dimethylbenzimidazole  (cytoplasm)
   MetaNetX MNXR4671

Subsystem: Vitamin B12 metabolism